1263062.0 (lanl/friendlyNets): Lysine biosynthesis
Organism: Eshraghiella crossota CAG:259
11 reactions and 10 genes.
The model file names no subsystems; reactions are grouped by the subsystem or pathway that their identifiers have in BiGG, VMH, KEGG or MetaCyc, so a group may be only a fragment of its pathway.

1. LL-2,6-Diaminoheptanedioate 2-epimerase, EC 5.1.1.7
   LL-2,6-Diaminopimelate <=> meso-2,6-Diaminopimelate  (cytosol)
   Genes: CCY77314.1

2. UDP-N-acetylmuramoyl-L-alanyl-D-glutamate:(L)-meso-2,6-diaminoheptanedioate gamma-ligase (ADP-forming), EC 6.3.2.13
   UDP-N-acetylmuramoyl-L-alanyl-D-glutamate + ATP + meso-2,6-Diaminopimelate => ADP + Phosphate + H+ + UDP-N-acetylmuramoyl-L-alanyl-D-gamma-glutamyl-meso-2-6-diaminopimelate  (cytosol)
   Genes: CCY77498.1

3. UDP-N-acetylmuramoyl-L-alanyl-D-glutamyl-meso-2,6-diaminoheptanedioate:D-alanyl-D-alanine ligase(ADP-forming), EC 6.3.2.10, 6.3.2.15
   ATP + Ala-Ala + UDP-N-acetylmuramoyl-L-alanyl-D-gamma-glutamyl-meso-2-6-diaminopimelate => ADP + Phosphate + H+ + UDP-N-acetylmuramoyl-L-alanyl-D-glutamyl-6-carboxy-L-lysyl-D-alanyl- D-alanine  (cytosol)
   Genes: CCY77495.1

4. meso-2,6-diaminoheptanedioate:NADP+ oxidoreductase (deaminating), EC 1.4.1.16
   H2O + NADP + meso-2,6-Diaminopimelate <=> L-2-Amino-6-oxopimelate + NADPH + NH3 + H+  (cytosol)
   Genes: CCY78577.1

5. rxn03012, EC 3.5.99.-
   L-2-Amino-6-oxopimelate => H2O + H+ + tetrahydrodipicolinate  (cytosol)

6. 2,3,4,5-Tetrahydrodipicolinate:NADP+ oxidoreductase, EC 1.3.1.26
   NADP + tetrahydrodipicolinate <=> NADPH + H+ + Dihydrodipicolinate  (cytosol)
   Genes: CCY75962.1

7. 2,3,4,5-tetrahydrodipicolinate:NADP+ 4-oxidoreductase
   H2O + NADP + tetrahydrodipicolinate <=> NADPH + H+ + (2S,4S)-4-Hydroxy-2,3,4,5-tetrahydrodipicolinate  (cytosol)
   Genes: CCY75962.1

8. L-aspartate-4-semialdehyde hydro-lyase [adding pyruvate and cyclizing; (2S,4S)-4-hydroxy-2,3,4,5-tetrahydrodipicolinate-forming], EC 4.3.3.7
   Pyruvate + L-Aspartate4-semialdehyde <=> (2S,4S)-4-Hydroxy-2,3,4,5-tetrahydrodipicolinate + H2O + H+  (cytosol)
   Genes: CCY75961.1

9. 2,3,4,5-tetrahydrodipicolinate:NAD+ 4-oxidoreductase, EC 1.17.1.8
   H2O + NAD + tetrahydrodipicolinate <=> NADH + H+ + (2S,4S)-4-Hydroxy-2,3,4,5-tetrahydrodipicolinate  (cytosol)
   Genes: CCY75962.1

10. meso-2,6-diaminoheptanedioate carboxy-lyase (L-lysine-forming), EC 4.1.1.20
   H+ + meso-2,6-Diaminopimelate => CO2 + L-Lysine  (cytosol)
   Genes: CCY78441.1 or CCY77414.1 or CCY78362.1

11. LL-2,6-diaminoheptanedioate:2-oxoglutarate aminotransferase, EC 2.6.1.83
   2-Oxoglutarate + LL-2,6-Diaminopimelate => tetrahydrodipicolinate + H2O + L-Glutamate + H+  (cytosol)
   Genes: CCY77315.1